One subsystem of Path2Models BMID000000140972, a genome-scale metabolic model of Cupriavidus necator (strain ATCC 43291 / DSM 13513 / N-1): 5 reactions and 3 genes.
The model assigns no subsystems; reactions are grouped by the KEGG pathway of their KEGG reaction, so a group may be only a fragment of its pathway. Arrows are two-way because the pipeline did not curate directions.

1. protein N6-(octanoyl)lysine:sulfur sulfurtransferase, EC 2.8.1.8
   2 5'-deoxyadenosine + 2 L-methionine zwitterion + a [lipoyl-carrier protein] N6-lipoyl-L-lysine <=> 2 S-adenosyl-L-methionine + Protein N6-(octanoyl)lysine + 2 a sulfur acceptor  (intracellular)
   Genes: lipA [CNE_1c01140]
   KEGG R07767

2. octanoyl-[acp]:protein N6-octanoyltransferase, EC 2.3.1.181
   apoprotein + octanoyl-[acyl-carrier protein] <=> Protein N6-(octanoyl)lysine + holo-[acyl-carrier protein]  (intracellular)
   Genes: lipB [CNE_1c01130]
   KEGG R07766

3. lipoyl-[acp]:protein N6-lipoyltransferase, EC 2.3.1.181
   holo-[acyl-carrier protein] + a [lipoyl-carrier protein] N6-lipoyl-L-lysine <=> Lipoyl-[acp] + apoprotein  (intracellular)
   Genes: lipB [CNE_1c01130]
   KEGG R07769

4. octanoyl-[acp]:sulfur sulfurtransferase, EC 2.8.1.8
   2 5'-deoxyadenosine + 2 L-methionine zwitterion + Lipoyl-[acp] <=> 2 S-adenosyl-L-methionine + 2 a sulfur acceptor + octanoyl-[acyl-carrier protein]  (intracellular)
   Genes: lipA [CNE_1c01140]
   KEGG R07768

5. ATP:lipoate adenylyltransferase, EC 2.7.7.63
   H(+) + lipoate + ATP <=> diphosphate(3-) + lipoyl-AMP(1-)  (intracellular)
   Genes: MetaCyc_GH0Z_3833_MONOMER
   KEGG R07770

Subsystem: Lipoic acid metabolism